Results_151006_Aerobic_0.25_iMM904_NADcorrected_1127_FTHFLm_Rintala_Aerobic_g_m_n_c (tlawrence3/Tasmanian-Devil): Valine, leucine, and isoleucine metabolism
Organism: Saccharomyces cerevisiae S288C
18 reactions and 12 genes.
The model file names no subsystems; reactions are grouped by the subsystem or pathway that their identifiers have in BiGG, VMH, KEGG or MetaCyc, so a group may be only a fragment of its pathway.

1. 2 aceto 2 hydroxybutanoate synthase  mitochondrial, EC 2.2.1.6
   2_Oxobutanoate + Pyruvate -> S 2 Aceto 2 hydroxybutanoate + CO2  (mitochondrion)
   Genes: ILV6 [YCL009C] and ILV2 [YMR108W]

2. Ketol acid reductoisomerase  2 Aceto 2 hydroxybutanoate   mitochondrial, EC 1.1.1.86
   S 2 Aceto 2 hydroxybutanoate -> R 2 3 Dihydroxy 3 methylpentanoate  (mitochondrion)
   Genes: ILV5 [YLR355C]

3. Dihydroxy acid dehydratase  2 3 dihydroxy 3 methylpentanoate   mitochondrial, EC 4.2.1.9
   R 2 3 Dihydroxy 3 methylpentanoate -> S 3 Methyl 2 oxopentanoate  (mitochondrion)
   Genes: ILV3 [YJR016C]

4. Isoleucine transaminase  mitochondrial, EC 2.6.1.42
   2_Oxoglutarate + L_Isoleucine <-> S 3 Methyl 2 oxopentanoate + L_Glutamate  (mitochondrion)
   Genes: BAT1 [YHR208W]

5. Acetolactate synthase  mitochondrial, EC 2.2.1.6
   2 Pyruvate -> S 2 Acetolactate + CO2  (mitochondrion)
   Genes: ILV6 [YCL009C] and ILV2 [YMR108W]

6. Acetohydroxy acid isomeroreductase  mitochondrial, EC 1.1.1.383, 1.1.1.86
   S 2 Acetolactate -> R 2 3 Dihydroxy 3 methylbutanoate  (mitochondrion)
   Genes: ILV5 [YLR355C]

7. Dihydroxy acid dehydratase  2 3 dihydroxy 3 methylbutanoate   mitochondrial, EC 4.2.1.9
   R 2 3 Dihydroxy 3 methylbutanoate -> 3 Methyl 2 oxobutanoate  (mitochondrion)
   Genes: ILV3 [YJR016C]

8. 2 isopropylmalate synthase  mitochondrial, EC 2.3.3.13
   3 Methyl 2 oxobutanoate + Acetyl_CoA -> 3 Carboxy 3 hydroxy 4 methylpentanoate + Coenzyme_A  (mitochondrion)
   Genes: LEU4 [YNL104C]

9. Isoleucine transaminase, EC 2.6.1.42
   2_Oxoglutarate + L_Isoleucine <-> S 3 Methyl 2 oxopentanoate + L_Glutamate  (cytosol)
   Genes: BAT2 [YJR148W]

10. Leucine transaminase, EC 2.6.1.42, 2.6.1.6, 2.6.1.67
   2_Oxoglutarate + L_Leucine <-> 4 Methyl 2 oxopentanoate + L_Glutamate  (cytosol)
   Genes: BAT2 [YJR148W]

11. Valine transaminase, EC 2.6.1.42, 2.6.1.6
   2_Oxoglutarate + L_Valine <-> 3 Methyl 2 oxobutanoate + L_Glutamate  (cytosol)
   Genes: BAT2 [YJR148W]

12. 2-isopropylmalate synthase, EC 2.3.3.13
   3 Methyl 2 oxobutanoate + Acetyl_CoA -> 3 Carboxy 3 hydroxy 4 methylpentanoate + Coenzyme_A  (cytosol)
   Genes: LEU9 [YOR108W] or LEU4 [YNL104C]

13. 2-isopropylmalate hydratase, EC 4.2.1.33
   2_Isopropylmaleate <-> 3 Carboxy 3 hydroxy 4 methylpentanoate  (cytosol)
   Genes: LEU1 [YGL009C]

14. 3-isopropylmalate dehydrogenase, EC 1.1.1.85
   3 Carboxy 2 hydroxy 4 methylpentanoate -> 3 Carboxy 4 methyl 2 oxopentanoate  (cytosol)
   Genes: LEU2 [YCL018W]

15. 2-Oxo-4-methyl-3-carboxypentanoate decarboxylation, EC 1.1.1.85
   3 Carboxy 4 methyl 2 oxopentanoate -> 4 Methyl 2 oxopentanoate + CO2  (cytosol)
   Genes: BAT2 [YJR148W]

16. 3-isopropylmalate dehydratase, EC 4.2.1.33
   3 Carboxy 2 hydroxy 4 methylpentanoate <-> 2_Isopropylmaleate  (cytosol)
   Genes: LEU1 [YGL009C]

17. L-threonine deaminase, EC 4.3.1.19
   L_Threonine -> 2_Oxobutanoate  (cytosol)
   Genes: CHA1 [YCL064C] or SRY1 [YKL218C]

18. Valine transaminase  mitochondiral, EC 2.6.1.42, 2.6.1.6
   2_Oxoglutarate + L_Valine -> 3 Methyl 2 oxobutanoate + L_Glutamate  (mitochondrion)
   Genes: BAT1 [YHR208W]

Genes: ILV6, ILV2, ILV3, BAT2, BAT1, LEU2, LEU1, LEU9, LEU4, ILV5, CHA1, SRY1